SRR9206330.asm1 (Gibbons-Lab/2021_microbiome_course_data): Glycerophospholipid metabolism
Organism: an organism or community that the file does not name
106 reactions and 17 genes.
The model file names no subsystems; reactions are grouped by the subsystem or pathway that their identifiers have in BiGG, VMH, KEGG or MetaCyc, so a group may be only a fragment of its pathway.

reaction | equation | compartment | EC | gene rule | PMID
2-acyl-glycerophospho-ethanolamine acyltransferase (n-C14:0) | 2-Acyl-sn-glycero-3-phosphoethanolamine (n-C14:0) + ATP + Tetradecanoate (n-C14:0) => AMP + Phosphatidylethanolamine (ditetradecanoyl, n-C14:0) + Diphosphate | cytosol | - | k141_19_25 or k141_75_91 | -
2-acyl-glycerophospho-ethanolamine acyltransferase (n-C16:0) | 2-Acyl-sn-glycero-3-phosphoethanolamine (n-C16:0) + ATP + Hexadecanoate (n-C16:0) => AMP + Phosphatidylethanolamine (dihexadecanoyl, n-C16:0) + Diphosphate | cytosol | 2.3.1.40 | k141_19_25 or k141_75_91 | -
2-acyl-glycerophospho-ethanolamine acyltransferase (n-C18:0) | 2-Acyl-sn-glycero-3-phosphoethanolamine (n-C18:0) + ATP + Octadecanoate (n-C18:0) => AMP + Phosphatidylethanolamine (dioctadecanoyl, n-C18:0) + Diphosphate | cytosol | 2.3.1.40 | k141_19_25 or k141_75_91 | -
2-acyl-glycerophospho-ethanolamine acyltransferase (n-C18:1) | 2-Acyl-sn-glycero-3-phosphoethanolamine (n-C18:1) + ATP + Octadecenoate (n-C18:1) => AMP + Phosphatidylethanolamine (dioctadec-11-enoyl, n-C18:1) + Diphosphate | cytosol | - | k141_19_25 or k141_75_91 | -
2-acyl-glycerophospho-glycerol acyltransferase (n-C18:1) | 2-Acyl-sn-glycero-3-phosphoglycerol (n-C18:1) + ATP + Octadecenoate (n-C18:1) => AMP + Phosphatidylglycerol (dioctadec-11-enoyl, n-C18:1) + Diphosphate | cytosol | - | k141_19_25 or k141_75_91 | -
Acyl-(acyl carrier protein):phosphate acyltransferase (C12:0) | Dodecanoyl-ACP (n-C12:0ACP) + H+ + Phosphate => Acyl carrier protein + Dodecanoly-phosphate (n-C12:0) | cytosol | - | k141_253_22 | -
Acylphosphatase (C12:0) | Dodecanoly-phosphate (n-C12:0) + H2O => Dodecanoate (n-C12:0) + 2 H+ + Phosphate | cytosol | - | - | -
2-acyl-glycerophospho-ethanolamine acyltransferase (n-C12:0) | 2-Acyl-sn-glycero-3-phosphoethanolamine (n-C12:0) + ATP + Dodecanoate (n-C12:0) => AMP + Phosphatidylethanolamine (didodecanoyl, n-C12:0) + Diphosphate | cytosol | - | k141_19_25 or k141_75_91 | -
2-acyl-glycerophospho-glycerol acyltransferase (n-C12:0) | 2-Acyl-sn-glycero-3-phosphoglycerol (n-C12:0) + ATP + Dodecanoate (n-C12:0) => AMP + Phosphatidylglycerol (didodecanoyl, n-C12:0) + Diphosphate | cytosol | - | k141_19_25 or k141_75_91 | -
Acyl-(acyl carrier protein):phosphate acyltransferase (C14:1) | H+ + Phosphate + Cis-tetradec-7-enoyl-[acyl-carrier protein] (n-C14:1) => Acyl carrier protein + Tetradecanoyl-phosphate (n-C14:1) | cytosol | - | k141_253_22 | -
Acyl-phosphate:glycerol-3-phosphate acyltransferase (C14:1) | Glycerol 3-phosphate + Tetradecanoyl-phosphate (n-C14:1) => 1-tetradec-7-enoyl-sn-glycerol 3-phosphate + H+ + Phosphate | cytosol | - | - | -
1-tetradec-7-enoyl-sn-glycerol 3-phosphate O-acyltransferase (n-C14:1) | 1-tetradec-7-enoyl-sn-glycerol 3-phosphate + Cis-tetradec-7-enoyl-[acyl-carrier protein] (n-C14:1) => Acyl carrier protein + 1,2-ditetradec-7-enoyl-sn-glycerol 3-phosphate | cytosol | 2.3.1.51 | k141_239_79 | -
CDP-diacylglycerol synthetase (n-C14:1) | CTP + H+ + 1,2-ditetradec-7-enoyl-sn-glycerol 3-phosphate => CDP-1,2-ditetradec-7-enoylglycerol + Diphosphate | cytosol | 2.7.7.41 | k141_200_68 | -
Phosphatidylglycerol synthase (n-C14:1) | CDP-1,2-ditetradec-7-enoylglycerol + Glycerol 3-phosphate => CMP + H+ + Phosphatidylglycerophosphate (ditetradec-7-enoyl, n-C14:1) | cytosol | - | - | -
Phosphatidylglycerol phosphate phosphatase (n-C14:1) | H2O + Phosphatidylglycerophosphate (ditetradec-7-enoyl, n-C14:1) => Phosphatidylglycerol (ditetradec-7-enoyl, n-C14:1) + Phosphate | cytosol | - | k141_239_53 | -
Phosphatidylserine syntase (n-C14:1) | CDP-1,2-ditetradec-7-enoylglycerol + L-Serine => CMP + H+ + Phosphatidylserine (ditetradec-7-enoyl, n-C14:1) | cytosol | - | k141_200_30 or k141_239_55 | -
Phosphatidylserine decarboxylase (n-C14:1) | H+ + Phosphatidylserine (ditetradec-7-enoyl, n-C14:1) => CO2 + Phosphatidylethanolamine (ditetradec-7-enoyl, n-C14:1) | cytosol | - | k141_200_31 | -
Acyl-(acyl carrier protein):phosphate acyltransferase (C16:1) | H+ + Cis-hexadec-9-enoyl-[acyl-carrier protein] (n-C16:1) + Phosphate => Acyl carrier protein + Hexadecanoyl-phosphate (n-C16:1) | cytosol | - | k141_253_22 | -
Acylphosphatase (C16:1) | H2O + Hexadecanoyl-phosphate (n-C16:1) => 2 H+ + Hexadecenoate (n-C16:1) + Phosphate | cytosol | - | - | -
2-acyl-glycerophospho-ethanolamine acyltransferase (n-C16:1) | 2-Acyl-sn-glycero-3-phosphoethanolamine (n-C16:1) + ATP + Hexadecenoate (n-C16:1) => AMP + Phosphatidylethanolamine (dihexadec-9enoyl, n-C16:1) + Diphosphate | cytosol | - | k141_19_25 or k141_75_91 | -
2-acyl-glycerophospho-glycerol acyltransferase (n-C16:1) | 2-Acyl-sn-glycero-3-phosphoglycerol (n-C16:1) + ATP + Hexadecenoate (n-C16:1) => AMP + Phosphatidylglycerol (dihexadec-9-enoyl, n-C16:1) + Diphosphate | cytosol | - | k141_19_25 or k141_75_91 | -
Diacylglycerol kinase (n-C12:0) | 1,2-Diacyl-sn-glycerol (didodecanoyl, n-C12:0) + ATP => ADP + H+ + 1,2-didodecanoyl-sn-glycerol 3-phosphate | cytosol | - | k141_19_13 or k141_40_13 | -
CDP-diacylglycerol synthetase (n-C12:0) | CTP + H+ + 1,2-didodecanoyl-sn-glycerol 3-phosphate => CDP-1,2-didodecanoylglycerol + Diphosphate | cytosol | 2.7.7.41 | k141_200_68 | -
Phosphatidylglycerol synthase (n-C12:0) | CDP-1,2-didodecanoylglycerol + Glycerol 3-phosphate => CMP + H+ + Phosphatidylglycerophosphate (didodecanoyl, n-C12:0) | cytosol | 2.7.8.5 | - | -
Phosphatidylglycerol phosphate phosphatase (n-C14:0) | H2O + Phosphatidylglycerophosphate (didodecanoyl, n-C12:0) => Phosphatidylglycerol (didodecanoyl, n-C12:0) + Phosphate | cytosol | 3.1.3.27 | k141_239_53 | -
Phosphatidylserine syntase (n-C12:0) | CDP-1,2-didodecanoylglycerol + L-Serine => CMP + H+ + Phosphatidylserine (didodecanoyl, n-C12:0) | cytosol | 2.7.8.8 | k141_200_30 or k141_239_55 | -
Phosphatidylserine decarboxylase (n-C12:0) | H+ + Phosphatidylserine (didodecanoyl, n-C12:0) => CO2 + Phosphatidylethanolamine (didodecanoyl, n-C12:0) | cytosol | 4.1.1.65 | k141_200_31 | -
Diacylglycerol kinase (n-C14:0) | 1,2-Diacyl-sn-glycerol (ditetradecanoyl, n-C14:0) + ATP => ADP + H+ + 1,2-ditetradecanoyl-sn-glycerol 3-phosphate | cytosol | - | k141_19_13 or k141_40_13 | -
CDP-diacylglycerol synthetase (n-C14:0) | CTP + H+ + 1,2-ditetradecanoyl-sn-glycerol 3-phosphate => CDP-1,2-ditetradecanoylglycerol + Diphosphate | cytosol | 2.7.7.41 | k141_200_68 | -
Phosphatidylglycerol synthase (n-C14:0) | CDP-1,2-ditetradecanoylglycerol + Glycerol 3-phosphate => CMP + H+ + Phosphatidylglycerophosphate (ditetradecanoyl, n-C14:0) | cytosol | - | - | -
Phosphatidylglycerol phosphate phosphatase (n-C14:0) | H2O + Phosphatidylglycerophosphate (ditetradecanoyl, n-C14:0) => Phosphatidylglycerol (ditetradecanoyl, n-C14:0) + Phosphate | cytosol | - | k141_239_53 | -
Diacylglycerol kinase (n-C14:1) | 1,2-Diacyl-sn-glycerol (ditetradec-7-enoyl, n-C14:1) + ATP => ADP + H+ + 1,2-ditetradec-7-enoyl-sn-glycerol 3-phosphate | cytosol | - | k141_19_13 | -
Diacylglycerol kinase (n-C16:0) | 1,2-Diacyl-sn-glycerol (dihexadecanoyl, n-C16:0) + ATP => ADP + H+ + 1,2-dihexadecanoyl-sn-glycerol 3-phosphate | cytosol | 2.7.1.107 | k141_19_13 or k141_40_13 | -
CDP-diacylglycerol synthetase (n-C16:0) | CTP + H+ + 1,2-dihexadecanoyl-sn-glycerol 3-phosphate => CDP-1,2-dihexadecanoylglycerol + Diphosphate | cytosol | 2.7.7.41 | k141_200_68 | -
Phosphatidylglycerol synthase (n-C16:0) | CDP-1,2-dihexadecanoylglycerol + Glycerol 3-phosphate => CMP + H+ + Phosphatidylglycerophosphate (dihexadecanoyl, n-C16:0) | cytosol | 2.7.8.5 | k141_239_55 | -
Phosphatidylglycerol phosphate phosphatase (n-C16:0) | H2O + Phosphatidylglycerophosphate (dihexadecanoyl, n-C16:0) => Phosphatidylglycerol (dihexadecanoyl, n-C16:0) + Phosphate | cytosol | 3.1.3.27 | k141_239_53 or k141_40_13 | -
Cardiolipin synthase (n-C16:0) | 2 Phosphatidylglycerol (dihexadecanoyl, n-C16:0) <=> Cardiolipin (tetrahexadecanoyl, n-C16:0) + Glycerol | cytosol | - | k141_200_50 | -
Diacylglycerol kinase (n-C16:1) | 1,2-Diacyl-sn-glycerol (dihexadec-9-enoyl, n-C16:1) + ATP => ADP + H+ + 1,2-dihexadec-9-enoyl-sn-glycerol 3-phosphate | cytosol | - | k141_19_13 or k141_40_13 | -
CDP-diacylglycerol synthetase (n-C16:1) | CTP + H+ + 1,2-dihexadec-9-enoyl-sn-glycerol 3-phosphate => CDP-1,2-dihexadec-9-enoylglycerol + Diphosphate | cytosol | 2.7.7.41 | k141_200_68 | -
Phosphatidylglycerol synthase (n-C16:1) | CDP-1,2-dihexadec-9-enoylglycerol + Glycerol 3-phosphate => CMP + H+ + Phosphatidylglycerophosphate (dihexadec-9-enoyl, n-C16:1) | cytosol | 2.7.8.5 | - | -
Phosphatidylglycerol phosphate phosphatase (n-C16:1) | H2O + Phosphatidylglycerophosphate (dihexadec-9-enoyl, n-C16:1) => Phosphatidylglycerol (dihexadec-9-enoyl, n-C16:1) + Phosphate | cytosol | 3.1.3.27 | k141_239_53 | -
Phosphatidylserine syntase (n-C16:1) | CDP-1,2-dihexadec-9-enoylglycerol + L-Serine => CMP + H+ + Phosphatidylserine (dihexadec-9-enoyl, n-C16:1) | cytosol | 2.7.8.8 | k141_200_30 or k141_239_55 | -
Phosphatidylserine decarboxylase (n-C16:1) | H+ + Phosphatidylserine (dihexadec-9-enoyl, n-C16:1) => CO2 + Phosphatidylethanolamine (dihexadec-9enoyl, n-C16:1) | cytosol | 4.1.1.65 | k141_200_31 | -
Diacylglycerol kinase (n-C18:0) | 1,2-Diacyl-sn-glycerol (dioctadecanoyl, n-C18:0) + ATP => ADP + H+ + 1,2-dioctadecanoyl-sn-glycerol 3-phosphate | cytosol | - | k141_19_13 or k141_40_13 | -
CDP-diacylglycerol synthetase (n-C18:0) | CTP + H+ + 1,2-dioctadecanoyl-sn-glycerol 3-phosphate => CDP-1,2-dioctadecanoylglycerol + Diphosphate | cytosol | 2.7.7.41 | k141_200_68 | -
Phosphatidylglycerol synthase (n-C18:0) | CDP-1,2-dioctadecanoylglycerol + Glycerol 3-phosphate => CMP + H+ + Phosphatidylglycerophosphate (dioctadecanoyl, n-C18:0) | cytosol | 2.7.8.5 | - | -
Phosphatidylglycerol phosphate phosphatase (n-C18:0) | H2O + Phosphatidylglycerophosphate (dioctadecanoyl, n-C18:0) => Phosphatidylglycerol (dioctadecanoyl, n-C18:0) + Phosphate | cytosol | 3.1.3.27 | k141_239_53 | -
Diacylglycerol kinase (n-C18:1) | 1,2-Diacyl-sn-glycerol (dioctadec-11-enoyl, n-C18:1) + ATP => ADP + H+ + 1,2-dioctadec-11-enoyl-sn-glycerol 3-phosphate | cytosol | - | k141_19_13 or k141_40_13 | -
CDP-diacylglycerol synthetase (n-C18:1) | CTP + H+ + 1,2-dioctadec-11-enoyl-sn-glycerol 3-phosphate => CDP-1,2-dioctadec-11-enoylglycerol + Diphosphate | cytosol | 2.7.7.41 | k141_200_68 | -
Phosphatidylglycerol synthase (n-C18:1) | CDP-1,2-dioctadec-11-enoylglycerol + Glycerol 3-phosphate => CMP + H+ + Phosphatidylglycerophosphate (dioctadec-11-enoyl, n-C18:1) | cytosol | 2.7.8.5 | - | -
Phosphatidylglycerol phosphate phosphatase (n-C18:1) | H2O + Phosphatidylglycerophosphate (dioctadec-11-enoyl, n-C18:1) => Phosphatidylglycerol (dioctadec-11-enoyl, n-C18:1) + Phosphate | cytosol | 3.1.3.27 | k141_239_53 | -
Lysophospholipase L2 (2-acylglycerophosphoethanolamine, n-C14:1) | 2-Acyl-sn-glycero-3-phosphoethanolamine (n-C14:1) + H2O => Sn-Glycero-3-phosphoethanolamine + H+ + Tetradecenoate (n-C14:1) | cytosol | - | - | -
Glycerophosphodiester phosphodiesterase (Glycerophosphoethanolamine) | Sn-Glycero-3-phosphoethanolamine + H2O => Ethanolamine + Glycerol 3-phosphate + H+ | cytosol | 3.1.4.2, 3.1.4.46 | k141_19_49 or k141_57_153 | -
Glycerol-3-phosphate acyltransferase (C12:0) | Dodecanoyl-ACP (n-C12:0ACP) + Glycerol 3-phosphate => 1-dodecanoyl-sn-glycerol 3-phosphate + Acyl carrier protein | cytosol | 2.3.1.15 | k141_253_22 | -
1-tetradecanoyl-sn-glycerol 3-phosphate O-acyltransferase (n-C12:0) | 1-dodecanoyl-sn-glycerol 3-phosphate + Dodecanoyl-ACP (n-C12:0ACP) => Acyl carrier protein + 1,2-didodecanoyl-sn-glycerol 3-phosphate | cytosol | 2.3.1.51 | k141_239_79 | -
Glycerol-3-phosphate acyltransferase (C14:1) | Glycerol 3-phosphate + Cis-tetradec-7-enoyl-[acyl-carrier protein] (n-C14:1) => 1-tetradec-7-enoyl-sn-glycerol 3-phosphate + Acyl carrier protein | cytosol | 2.3.1.15 | k141_253_22 | -
Glycerol-3-phosphate acyltransferase (C16:1) | Glycerol 3-phosphate + Cis-hexadec-9-enoyl-[acyl-carrier protein] (n-C16:1) => 1-hexadec-9-enoyl-sn-glycerol 3-phosphate + Acyl carrier protein | cytosol | 2.3.1.15 | k141_253_22 | -
1-hexadec-7-enoyl-sn-glycerol 3-phosphate O-acyltransferase (n-C16:1) | 1-hexadec-9-enoyl-sn-glycerol 3-phosphate + Cis-hexadec-9-enoyl-[acyl-carrier protein] (n-C16:1) => Acyl carrier protein + 1,2-dihexadec-9-enoyl-sn-glycerol 3-phosphate | cytosol | 2.3.1.51 | k141_239_79 | -
Glycerol 3 phosphate dehydrogenase  NAD | Dihydroxyacetone phosphate + H+ + Nicotinamide adenine dinucleotide - reduced <=> Glycerol 3-phosphate + Nicotinamide adenine dinucleotide | cytosol | 1.1.1.8, 1.1.1.94 | k141_75_64 | -
Glycerol 3 phosphate dehydrogenase  menaquinone 7 | Glycerol 3-phosphate + Menaquinone 7 => Dihydroxyacetone phosphate + Menaquinol 7 | cytosol | - | k141_57_149 | -
2-acyl-glycerophospho-ethanolamine acyltransferase (n-C14:1) | 2-Acyl-sn-glycero-3-phosphoethanolamine (n-C14:1) + ATP + Tetradecenoate (n-C14:1) => AMP + Phosphatidylethanolamine (ditetradec-7-enoyl, n-C14:1) + Diphosphate | cytosol | - | k141_19_25 or k141_75_91 | -
2-acyl-glycerophospho-glycerol acyltransferase (n-C14:1) | 2-Acyl-sn-glycero-3-phosphoglycerol (n-C14:1) + ATP + Tetradecenoate (n-C14:1) => AMP + Phosphatidylglycerol (ditetradec-7-enoyl, n-C14:1) + Diphosphate | cytosol | - | k141_19_25 or k141_75_91 | -
Lysophospholipase L2 (2-acylglycerophosphoethanolamine, n-C16:1) | 2-Acyl-sn-glycero-3-phosphoethanolamine (n-C16:1) + H2O => Sn-Glycero-3-phosphoethanolamine + H+ + Hexadecenoate (n-C16:1) | cytosol | - | - | -
Lysophospholipase L2 (2-acylglycerophosphoglycerol, n-C14:1) | 2-Acyl-sn-glycero-3-phosphoglycerol (n-C14:1) + H2O => Glycerophosphoglycerol + H+ + Tetradecenoate (n-C14:1) | cytosol | - | - | -
Glycerophosphodiester phosphodiesterase (Glycerophosphoglycerol) | Glycerophosphoglycerol + H2O => Glycerol 3-phosphate + Glycerol + H+ | cytosol | 3.1.4.46 | k141_57_153 | -
Phosphatidylglycerol phosphate phosphatase (periplasm, n-C14:0) | H2O + Phosphatidylglycerophosphate (didodecanoyl, n-C12:0) => Phosphatidylglycerol (didodecanoyl, n-C12:0) + Phosphate | periplasm | 3.1.3.27 | k141_239_53 | -
Cardiolipin synthase (periplasmic, n-C12:0) | 2 Phosphatidylglycerol (didodecanoyl, n-C12:0) <=> Cardiolipin (tetradodecanoyl, n-C12:0) + Glycerol | periplasm | - | k141_200_50 or k141_94_1 | -
Cardiolipin hydrolase (periplasm, n-C12:0) | Cardiolipin (tetradodecanoyl, n-C12:0) + H2O => H+ + 1,2-didodecanoyl-sn-glycerol 3-phosphate + Phosphatidylglycerol (didodecanoyl, n-C12:0) | periplasm | - | - | -
Phosphatidate phosphatase (periplasmic, n-C12:0) | H2O + 1,2-didodecanoyl-sn-glycerol 3-phosphate => 1,2-Diacyl-sn-glycerol (didodecanoyl, n-C12:0) + Phosphate | periplasm | - | - | -
Phospholipase A1 (phosphatidylglycerol, n-C12:0) (periplasm) | H2O + Phosphatidylglycerol (didodecanoyl, n-C12:0) => 2-Acyl-sn-glycero-3-phosphoglycerol (n-C12:0) + Dodecanoate (n-C12:0) + H+ | periplasm | - | - | -
Cardiolipin synthase (periplasmic, n-C14:0) | 2 Phosphatidylglycerol (ditetradecanoyl, n-C14:0) <=> Cardiolipin (tetratetradecanoyl, n-C14:0) + Glycerol | periplasm | - | k141_200_50 or k141_94_1 | -
Cardiolipin hydrolase (periplasm, n-C14:0) | Cardiolipin (tetratetradecanoyl, n-C14:0) + H2O => H+ + 1,2-ditetradecanoyl-sn-glycerol 3-phosphate + Phosphatidylglycerol (ditetradecanoyl, n-C14:0) | periplasm | - | - | -
Phosphatidate phosphatase (periplasmic, n-C14:0) | H2O + 1,2-ditetradecanoyl-sn-glycerol 3-phosphate => 1,2-Diacyl-sn-glycerol (ditetradecanoyl, n-C14:0) + Phosphate | periplasm | - | - | -
Cardiolipin synthase (periplasmic, n-C14:1) | 2 Phosphatidylglycerol (ditetradec-7-enoyl, n-C14:1) <=> Cardiolipin (tetratetradec-7-enoyl, n-C14:1) + Glycerol | periplasm | - | k141_200_50 or k141_94_1 | -
Cardiolipin hydrolase (periplasm, n-C14:1) | Cardiolipin (tetratetradec-7-enoyl, n-C14:1) + H2O => H+ + 1,2-ditetradec-7-enoyl-sn-glycerol 3-phosphate + Phosphatidylglycerol (ditetradec-7-enoyl, n-C14:1) | periplasm | - | - | -
Phosphatidate phosphatase (periplasmic, n-C14:1) | H2O + 1,2-ditetradec-7-enoyl-sn-glycerol 3-phosphate => 1,2-Diacyl-sn-glycerol (ditetradec-7-enoyl, n-C14:1) + Phosphate | periplasm | - | - | -
Phospholipase A1 (phosphatidylglycerol, n-C14:1) (periplasm) | H2O + Phosphatidylglycerol (ditetradec-7-enoyl, n-C14:1) => 2-Acyl-sn-glycero-3-phosphoglycerol (n-C14:1) + H+ + Tetradecenoate (n-C14:1) | periplasm | - | - | -
Cardiolipin synthase (periplasmic, n-C16:0) | 2 Phosphatidylglycerol (dihexadecanoyl, n-C16:0) <=> Cardiolipin (tetrahexadecanoyl, n-C16:0) + Glycerol | periplasm | - | k141_200_50 or k141_94_1 | -
Cardiolipin hydrolase (periplasm, n-C16:0) | Cardiolipin (tetrahexadecanoyl, n-C16:0) + H2O => H+ + 1,2-dihexadecanoyl-sn-glycerol 3-phosphate + Phosphatidylglycerol (dihexadecanoyl, n-C16:0) | periplasm | - | - | -
Phosphatidate phosphatase (periplasmic, n-C16:0) | H2O + 1,2-dihexadecanoyl-sn-glycerol 3-phosphate => 1,2-Diacyl-sn-glycerol (dihexadecanoyl, n-C16:0) + Phosphate | periplasm | 3.1.3.4 | - | -
Cardiolipin synthase (periplasmic, n-C16:1) | 2 Phosphatidylglycerol (dihexadec-9-enoyl, n-C16:1) <=> Cardiolipin (tetrahexadec-9-enoyl, n-C16:1) + Glycerol | periplasm | - | k141_200_50 or k141_94_1 | -
Cardiolipin hydrolase (periplasm, n-C16:1) | Cardiolipin (tetrahexadec-9-enoyl, n-C16:1) + H2O => H+ + 1,2-dihexadec-9-enoyl-sn-glycerol 3-phosphate + Phosphatidylglycerol (dihexadec-9-enoyl, n-C16:1) | periplasm | - | - | -
Phosphatidate phosphatase (periplasmic, n-C16:1) | H2O + 1,2-dihexadec-9-enoyl-sn-glycerol 3-phosphate => 1,2-Diacyl-sn-glycerol (dihexadec-9-enoyl, n-C16:1) + Phosphate | periplasm | - | - | -
Phospholipase A1 (phosphatidylglycerol, n-C16:1) (periplasm) | H2O + Phosphatidylglycerol (dihexadec-9-enoyl, n-C16:1) => 2-Acyl-sn-glycero-3-phosphoglycerol (n-C16:1) + H+ + Hexadecenoate (n-C16:1) | periplasm | - | - | -
Cardiolipin synthase (periplasmic, n-C18:0) | 2 Phosphatidylglycerol (dioctadecanoyl, n-C18:0) <=> Cardiolipin (tetraoctadecanoyl, n-C18:0) + Glycerol | periplasm | - | k141_200_50 or k141_94_1 | -
Cardiolipin hydrolase (periplasm, n-C18:0) | Cardiolipin (tetraoctadecanoyl, n-C18:0) + H2O => H+ + 1,2-dioctadecanoyl-sn-glycerol 3-phosphate + Phosphatidylglycerol (dioctadecanoyl, n-C18:0) | periplasm | - | - | -
Phosphatidate phosphatase (periplasmic, n-C18:0) | H2O + 1,2-dioctadecanoyl-sn-glycerol 3-phosphate => 1,2-Diacyl-sn-glycerol (dioctadecanoyl, n-C18:0) + Phosphate | periplasm | - | - | -
Cardiolipin synthase (periplasmic, n-C18:1) | 2 Phosphatidylglycerol (dioctadec-11-enoyl, n-C18:1) <=> Cardiolipin (tetraoctadec-11-enoyl, n-C18:1) + Glycerol | periplasm | - | k141_200_50 or k141_94_1 | -
Cardiolipin hydrolase (periplasm, n-C18:1) | Cardiolipin (tetraoctadec-11-enoyl, n-C18:1) + H2O => H+ + 1,2-dioctadec-11-enoyl-sn-glycerol 3-phosphate + Phosphatidylglycerol (dioctadec-11-enoyl, n-C18:1) | periplasm | - | - | -
Phosphatidate phosphatase (periplasmic, n-C18:1) | H2O + 1,2-dioctadec-11-enoyl-sn-glycerol 3-phosphate => 1,2-Diacyl-sn-glycerol (dioctadec-11-enoyl, n-C18:1) + Phosphate | periplasm | - | - | -
Phospholipase A1 (phosphatidylglycerol, n-C18:1) (periplasm) | H2O + Phosphatidylglycerol (dioctadec-11-enoyl, n-C18:1) => 2-Acyl-sn-glycero-3-phosphoglycerol (n-C18:1) + H+ + Octadecenoate (n-C18:1) | periplasm | - | - | -
Phosphatidylglycerol phosphate phosphatase (periplasm, n-C14:0) | H2O + Phosphatidylglycerophosphate (ditetradecanoyl, n-C14:0) => Phosphatidylglycerol (ditetradecanoyl, n-C14:0) + Phosphate | periplasm | - | k141_239_53 | -
Phosphatidylglycerol phosphate phosphatase (periplasm, n-C14:1) | H2O + Phosphatidylglycerophosphate (ditetradec-7-enoyl, n-C14:1) => Phosphatidylglycerol (ditetradec-7-enoyl, n-C14:1) + Phosphate | periplasm | - | k141_239_53 | -
Phosphatidylglycerol phosphate phosphatase (periplasm, n-C16:0) | H2O + Phosphatidylglycerophosphate (dihexadecanoyl, n-C16:0) => Phosphatidylglycerol (dihexadecanoyl, n-C16:0) + Phosphate | periplasm | 3.1.3.27 | k141_239_53 | -
Phosphatidylglycerol phosphate phosphatase (periplasm, n-C16:1) | H2O + Phosphatidylglycerophosphate (dihexadec-9-enoyl, n-C16:1) => Phosphatidylglycerol (dihexadec-9-enoyl, n-C16:1) + Phosphate | periplasm | 3.1.3.27 | k141_239_53 | -
Phosphatidylglycerol phosphate phosphatase (periplasm, n-C18:0) | H2O + Phosphatidylglycerophosphate (dioctadecanoyl, n-C18:0) => Phosphatidylglycerol (dioctadecanoyl, n-C18:0) + Phosphate | periplasm | 3.1.3.27 | k141_239_53 | -
Phosphatidylglycerol phosphate phosphatase (periplasm, n-C18:1) | H2O + Phosphatidylglycerophosphate (dioctadec-11-enoyl, n-C18:1) => Phosphatidylglycerol (dioctadec-11-enoyl, n-C18:1) + Phosphate | periplasm | 3.1.3.27 | k141_239_53 | -
Phospholipase A1 (phosphatidylethanolamine, n-C12:0) (periplasm) | H2O + Phosphatidylethanolamine (didodecanoyl, n-C12:0) => 2-Acyl-sn-glycero-3-phosphoethanolamine (n-C12:0) + Dodecanoate (n-C12:0) + H+ | periplasm | - | - | -
Phospholipase A1 (phosphatidylethanolamine, n-C14:0) (periplasm) | H2O + Phosphatidylethanolamine (ditetradecanoyl, n-C14:0) => 2-Acyl-sn-glycero-3-phosphoethanolamine (n-C14:0) + H+ + Tetradecanoate (n-C14:0) | periplasm | - | - | -
Phospholipase A1 (phosphatidylethanolamine, n-C14:1) (periplasm) | H2O + Phosphatidylethanolamine (ditetradec-7-enoyl, n-C14:1) => 2-Acyl-sn-glycero-3-phosphoethanolamine (n-C14:1) + H+ + Tetradecenoate (n-C14:1) | periplasm | - | - | -
Phospholipase A1 (phosphatidylethanolamine, n-C16:0) (periplasm) | H2O + Phosphatidylethanolamine (dihexadecanoyl, n-C16:0) => 2-Acyl-sn-glycero-3-phosphoethanolamine (n-C16:0) + H+ + Hexadecanoate (n-C16:0) | periplasm | 3.1.1.32 | - | -
Phospholipase A1 (phosphatidylethanolamine, n-C16:1) (periplasm) | H2O + Phosphatidylethanolamine (dihexadec-9enoyl, n-C16:1) => 2-Acyl-sn-glycero-3-phosphoethanolamine (n-C16:1) + H+ + Hexadecenoate (n-C16:1) | periplasm | - | - | -
Phospholipase A1 (phosphatidylethanolamine, n-C18:0) (periplasm) | H2O + Phosphatidylethanolamine (dioctadecanoyl, n-C18:0) => 2-Acyl-sn-glycero-3-phosphoethanolamine (n-C18:0) + H+ + Octadecanoate (n-C18:0) | periplasm | 3.1.1.32 | - | -
Phospholipase A1 (phosphatidylethanolamine, n-C18:1) (periplasm) | H2O + Phosphatidylethanolamine (dioctadec-11-enoyl, n-C18:1) => 2-Acyl-sn-glycero-3-phosphoethanolamine (n-C18:1) + H+ + Octadecenoate (n-C18:1) | periplasm | - | - | -
Phospholipase A2 (phosphatidylethanolamine, n-C12:0) (periplasm) | H2O + Phosphatidylethanolamine (didodecanoyl, n-C12:0) => 1-Acyl-sn-glycero-3-phosphoethanolamine (n-C12:0) + Dodecanoate (n-C12:0) + H+ | periplasm | - | - | -
Lysophospholipase L1 (2-acylglycerophosphoethanolamine, n-C12:0) (periplasm) | 1-Acyl-sn-glycero-3-phosphoethanolamine (n-C12:0) + H2O => Dodecanoate (n-C12:0) + Sn-Glycero-3-phosphoethanolamine + H+ | periplasm | - | - | -

Genes: k141_19_25, k141_75_91, k141_253_22, k141_239_79, k141_200_50, k141_94_1, k141_19_13, k141_40_13, k141_200_68, k141_75_64, k141_57_149, k141_19_49, k141_57_153, k141_239_53, k141_239_55, k141_200_31, k141_200_30